# Taurine and hypotaurine metabolism - Treponema pallidum subsp. pallidum SS14
KEGG pathway tpp00430
Organism: Treponema pallidum subsp. pallidum SS14 (Prokaryotes > Bacteria > Spirochaetota > Treponema)
Genes are placed on KEGG's reference pathway by orthology. The organism may not use every step.
Class: Metabolism > Metabolism of other amino acids

Phosphate acetyltransferase-acetate kinase pathway, acetyl-CoA => acetate (module M00579, complete in this genome)
(1) Acetyl-CoA <=> Acetyl phosphate. Acetyl-CoA + Orthophosphate <=> CoA + Acetyl phosphate (R00230, EC 2.3.1.8). Catalysed by phosphate acetyltransferase: pta (TPASS_0094).
(2) Acetyl phosphate <=> Acetate. ATP + Acetate <=> ADP + Acetyl phosphate (R00315, EC 2.7.2.1). Catalysed by acetate kinase: ack (TPASS_0476).

Modules complete in this genome
- Phosphate acetyltransferase-acetate kinase pathway, acetyl-CoA => acetate (M00579)
